Sulfur metabolism in an organism or community that the file does not name
Subsystem of SRR9275402.asm1 (Gibbons-Lab/2021_microbiome_course_data), a genome-scale metabolic model of an organism or community that the file does not name. It holds 3 reactions and 4 genes.
The model file names no subsystems; reactions are grouped by the subsystem or pathway that their identifiers have in BiGG, VMH, KEGG or MetaCyc, so a group may be only a fragment of its pathway.

reaction | equation | compartment | EC | gene rule | PMID
Aminoacetaldehyde oxidation | Aminoacetaldehyde + H2O + Nicotinamide adenine dinucleotide <=> Glycine + 2 H+ + Nicotinamide adenine dinucleotide - reduced | cytosol | - | k141_372_295 | -
Adenosine 5'-phosphosulfate reductase; | Adenosine 5'-phosphosulfate + Reduced thioredoxin => AMP + 2 H+ + Sulfite + Oxidized thioredoxin | cytosol | 1.8.4.10 | k141_176_88 or k141_186_29 or k141_372_205 | -
Metanesulfonate reductase  NADPH2 | Methanethiol + 3 H2O + 3 Nicotinamide adenine dinucleotide phosphate <=> 4 H+ + Methanesulfonate + 3 Nicotinamide adenine dinucleotide phosphate - reduced | cytosol | 1.8.2.2 | - | -